# Glycerolipid metabolism - Cereibacter sphaeroides ATCC 17029
KEGG pathway rsh00561
Organism: Cereibacter sphaeroides ATCC 17029 (Prokaryotes > Bacteria > Alphaproteobacteria > Cereibacter)
Genes are placed on KEGG's reference pathway by orthology. The organism may not use every step.
Class: Metabolism > Lipid metabolism

Reactions:
* 1-Acyl-sn-glycerol 3-phosphate => Phosphatidate. Phosphatidate + CoA <=> 1-Acyl-sn-glycerol 3-phosphate + Acyl-CoA (R02241, EC 2.3.1.51). Catalysed by 1-acyl-sn-glycerol-3-phosphate acyltransferase: Rsph17029_2389.
* UDP-glucose => UDP-6-sulfoquinovose. UDP-glucose + Sulfite <=> UDP-6-sulfoquinovose + H2O (R05775, EC 3.13.1.1). Catalysed by UDP-sulfoquinovose synthase: Rsph17029_1227.
* Glycerol => sn-Glycerol 3-phosphate. ATP + Glycerol <=> ADP + sn-Glycerol 3-phosphate (R00847, EC 2.7.1.30). Catalysed by glycerol kinase: Rsph17029_1320.
* Acyl phosphate + sn-Glycerol 3-phosphate => 1-Acyl-sn-glycerol 3-phosphate. Acyl phosphate + sn-Glycerol 3-phosphate <=> 1-Acyl-sn-glycerol 3-phosphate + Orthophosphate (R12241, EC 2.3.1.275). Catalysed by acyl phosphate:glycerol-3-phosphate acyltransferase: Rsph17029_2664.
* 1,2-Diacyl-sn-glycerol => Phosphatidate. ATP + 1,2-Diacyl-sn-glycerol <=> ADP + Phosphatidate (R02240, EC 2.7.1.107). Catalysed by diacylglycerol kinase (ATP): Rsph17029_3813.
* D-Glyceraldehyde <=> D-Glycerate. D-Glyceraldehyde + NAD+ + H2O <=> D-Glycerate + NADH + H+ (R01752, EC 1.2.1.3). Catalysed by aldehyde dehydrogenase (NAD+): Rsph17029_0157, Rsph17029_1032.
* D-Glycerate => 2-Phospho-D-glycerate. D-Glycerate + ATP <=> 2-Phospho-D-glycerate + ADP (R08572, EC 2.7.1.165). Catalysed by glycerate 2-kinase: Rsph17029_3797.
* Acyl-[acyl-carrier protein] => Acyl phosphate. Acyl-[acyl-carrier protein] + Orthophosphate <=> Acyl phosphate + Acyl-carrier protein (R12240, EC 2.3.1.274). Catalysed by phosphate acyltransferase: Rsph17029_1271.
